Sphingolipid metabolism in Bacillus cereus BAG1O 3
Subsystem of AGORA2 Bacillus cereus BAG1O 3, a genome-scale metabolic model of Bacillus cereus BAG1O 3, version 2.01. It holds 6 reactions and 9 genes.

1. N-Acetyl-D-galactosaminyl-(N-acetylneuraminyl)-D-galactosyl-D-glucosylceramide Hydrolase (AGAGGCERH)
   N-Acetyl-D-galactosaminyl-1,4-beta-N-acetylneuraminyl-2,3-alpha-D- galactosyl-1,4-beta-D-glucosylceramide + H2O <-> N-acetylneuraminate + GA2  (cytosol)
   Genes: ICA_RS05780

2. (N-Acetylneuraminyl)-D-galactosyl-D-glucosylceramide hydrolase (DGALGCH)
   beta-D-Galactosyl-1,4-beta-D-glucosylceramide + N-acetylneuraminate <-> alpha-N-acetylneuraminosyl-(2->3)-beta-D-galactosyl-(1->4)-beta-D-glucosylceramide(1-) + H2O  (cytosol)
   Genes: ICA_RS05780

3. beta-D-Galactosyl-1,4-beta-D-glucosylceramide galactohydrolase (BGBGCGH)
   beta-D-Galactosyl-1,4-beta-D-glucosylceramide + H2O <-> D-Galactose + D-glucosyl-N-acylsphingosine  (cytosol)
   Genes: WP_016512422.1 or ICA_RS23505 or ICA_RS23530

4. beta-D-Galactosyl-1,4-beta-D-glucosylceramide galactohydrolase (BGSLGCGH)
   beta-D-Galactosyl-1,4-beta-D-glucosylceramide + H2O <-> beta D-Galactose + D-glucosyl-N-acylsphingosine  (cytosol)
   Genes: ICA_RS23530 or WP_016512422.1 or ICA_RS23505

5. Sphingomyelin Phosphodiesterase (HMR_0795), EC 3.1.4.12
   H2O + sphingomyelin betaine -> choline phosphate(1-) + N-acylsphingosine + H+  (cytosol)
   Genes: WP_016512333.1 or ICA_RS03795 or ICA_RS06100 or WP_016512439.1 or ICA_RS10520

6. Sialidase, Cytosol (Neu2) (NEU21)
   N-acetylneuraminosyl-D-galactosyl-N-acetyl-D-galactosaminyl-(N-acetylneuraminosyl)-D-galactosyl-D-glucosylceramide dianion + H2O -> N-acetylneuraminate + ganglioside GM1  (cytosol)
   Genes: ICA_RS05780

Genes: ICA_RS05780, WP_016512422.1, ICA_RS23505, ICA_RS23530, WP_016512333.1, ICA_RS03795, ICA_RS06100, WP_016512439.1, ICA_RS10520